One subsystem of SRR9220527.asm1 (Gibbons-Lab/2021_microbiome_course_data), a genome-scale metabolic model of an organism or community that the file does not name: 21 reactions and 19 genes.
The model file names no subsystems; reactions are grouped by the subsystem or pathway that their identifiers have in BiGG, VMH, KEGG or MetaCyc, so a group may be only a fragment of its pathway.

- H2O + 2 Phenylacetamide => Ammonium + Phenylacetic acid in the cytosol. Amidase (EC 3.5.1.11, 3.5.1.4), encoded by k141_15_152 or k141_20_31.
- D-Erythrose 4-phosphate + H2O + Phosphoenolpyruvate => 2-Dehydro-3-deoxy-D-arabino-heptonate 7-phosphate + Phosphate in the cytosol. 3-deoxy-D-arabino-heptulosonate 7-phosphate synthetase (EC 2.5.1.54), encoded by k141_2_35.
- 2-Dehydro-3-deoxy-D-arabino-heptonate 7-phosphate => 3-Dehydroquinate + Phosphate in the cytosol. 3-dehydroquinate synthase (EC 4.2.3.4), encoded by k141_2_36.
- 3-Dehydroquinate => 3-Dehydroshikimate + H2O in the cytosol. 3-dehydroquinate dehydratase, irreversible (EC 4.2.1.10), encoded by k141_14_1 or k141_20_254 or k141_20_93 or k141_2_36.
- 3-Dehydroshikimate + H+ + NADPH <=> NADP+ + Shikimate in the cytosol. Shikimate dehydrogenase (EC 1.1.1.25, 1.1.1.282), encoded by k141_15_111 or k141_2_36.
- ATP + Shikimate => ADP + H+ + Shikimate 5-phosphate in the cytosol. Shikimate kinase (EC 2.7.1.71), encoded by k141_2_36 or k141_2_40.
- Phosphoenolpyruvate + Shikimate 5-phosphate <=> 5-O-(1-Carboxyvinyl)-3-phosphoshikimate + Phosphate in the cytosol. 3-phosphoshikimate 1-carboxyvinyltransferase (EC 2.5.1.19), encoded by k141_2_36 or k141_2_39.
- 5-O-(1-Carboxyvinyl)-3-phosphoshikimate => Chorismate + Phosphate in the cytosol. Chorismate synthase (EC 4.2.3.5), encoded by k141_2_37.
- Chorismate => Prephenate in the cytosol. Chorismate mutase (EC 5.4.99.5), encoded by k141_22_13 or k141_2_35 or k141_2_41.
- NAD+ + Prephenate => 3-(4-Hydroxyphenyl)pyruvate + CO2 + NADH in the cytosol. Prephenate dehydrogenase (EC 1.3.1.12), encoded by k141_2_38 or k141_2_39.
- 2-Oxoglutarate + L-Tyrosine <=> 3-(4-Hydroxyphenyl)pyruvate + L-Glutamate in the cytosol. Tyrosine transaminase (EC 2.6.1.1, 2.6.1.5, 2.6.1.57, 2.6.1.9), encoded by k141_0_51 or k141_2_20 or k141_42_108 or k141_42_20 or k141_43_4.
- 3-(4-Hydroxyphenyl)pyruvate + L-Glutamate => 2-Oxoglutarate + L-Tyrosine in the cytosol. Tyrosine transaminase  irreversible (EC 2.6.1.1, 2.6.1.5, 2.6.1.57, 2.6.1.9), encoded by k141_0_51.
- 2-Oxoglutarate + L-Phenylalanine <=> L-Glutamate + Phenylpyruvate in the cytosol. Phenylalanine transaminase (EC 2.6.1.1, 2.6.1.5, 2.6.1.57, 2.6.1.9), encoded by k141_0_51 or k141_2_20 or k141_42_108 or k141_42_20 or k141_43_4.
- NADP+ + Prephenate => 3-(4-Hydroxyphenyl)pyruvate + CO2 + NADPH in the cytosol. Prephenate dehydrogenase  NADP (EC 1.3.1.13), encoded by k141_2_38.
- H+ + Prephenate => CO2 + H2O + Phenylpyruvate in the cytosol. Prephenate dehydratase (EC 4.2.1.51, 4.2.1.91), encoded by k141_2_41.
- NAD+ + Quinate => 3-Dehydroquinate + H+ + NADH in the cytosol. Quinate dehydrogenase (EC 1.1.1.24, 1.1.1.282), encoded by k141_15_111.
- NADP+ + Quinate => 3-Dehydroquinate + H+ + NADPH in the cytosol. Quinate dehydrogenase (NADP), encoded by k141_15_111.
- Anthranilate + 5-Phospho-alpha-D-ribose 1-diphosphate => Diphosphate + N-(5-Phospho-D-ribosyl)anthranilate in the cytosol. Anthranilate phosphoribosyltransferase (EC 2.4.2.18), no gene assigned.
- N-(5-Phospho-D-ribosyl)anthranilate => 1-(2-Carboxyphenylamino)-1-deoxy-D-ribulose 5-phosphate in the cytosol. Phosphoribosylanthranilate isomerase (irreversible) (EC 5.3.1.24), no gene assigned.
- 1-(2-Carboxyphenylamino)-1-deoxy-D-ribulose 5-phosphate + H+ => C'-(3-Indolyl)-glycerol 3-phosphate + CO2 + H2O in the cytosol. Indole-3-glycerol-phosphate synthase (EC 4.1.1.48), no gene assigned.
- C'-(3-Indolyl)-glycerol 3-phosphate + L-Serine => Glyceraldehyde 3-phosphate + H2O + L-Tryptophan in the cytosol. Tryptophan synthase (indoleglycerol phosphate) (EC 4.2.1.20), no gene assigned.

Subsystem: Tyrosine, Tryptophan, and Phenylalanine Metabolism